Alanine, aspartate and glutamate metabolism in Acidilobus saccharovorans (strain DSM 16705 / VKM B-2471 / 345-15)
Subsystem of Path2Models BMID000000141245, a genome-scale metabolic model of Acidilobus saccharovorans (strain DSM 16705 / VKM B-2471 / 345-15). It holds 23 reactions and 27 genes.
The model assigns no subsystems; reactions are grouped by the KEGG pathway of their KEGG reaction, so a group may be only a fragment of its pathway. Arrows are two-way because the pipeline did not curate directions.

1. carbamoyl-phosphate:L-aspartate carbamoyltransferase, EC 2.1.3.2
   H(+) + N-carbamoyl-L-aspartate(2-) + phosphate <=> carbamoyl phosphate(2-) + L-aspartate(1-)  (intracellular)
   Genes: pyrI [ASAC_0969] or pyrB [ASAC_0970] or MetaCyc_GH9G_1000_MONOMER or MetaCyc_GH9G_1001_MONOMER
   KEGG R01397

2. L-aspartate:L-glutamine amido-ligase (AMP-forming), EC 6.3.5.4
   H2O + ATP + L-glutamine zwitterion + L-aspartate(1-) <=> H(+) + diphosphate(3-) + AMP + L-asparagine zwitterion + L-glutamate  (intracellular)
   Genes: ASAC_RS00735 [ASAC_0147] or ASAC_RS07230 [ASAC_1426] or MetaCyc_GH9G_150_MONOMER
   KEGG R00578

3. L-aspartate:ammonia ligase (AMP-forming), EC 6.3.1.1, 6.3.5.4
   H(+) + diphosphate(3-) + AMP + L-asparagine zwitterion <=> NH4(+) + ATP + L-aspartate(1-)  (intracellular)
   Genes: ASAC_RS00735 [ASAC_0147] or MetaCyc_GH9G_150_MONOMER
   KEGG R00483

4. L-Aspartate:2-oxoglutarate aminotransferase, EC 2.6.1.1
   oxaloacetate + L-glutamate <=> 2-oxoglutarate + L-aspartate(1-)  (intracellular)
   Genes: ASAC_RS03140 [ASAC_0616] or ASAC_RS04145 [ASAC_0828] or MetaCyc_GH9G_638_MONOMER or MetaCyc_GH9G_852_MONOMER
   KEGG R00355

5. L-Glutamate:NADP+ oxidoreductase (transaminating), EC 1.4.1.13
   H(+) + 2-oxoglutarate + L-glutamine zwitterion + NADPH <=> NADP(+) + 2 L-glutamate  (intracellular)
   Genes: ASAC_RS07230 [ASAC_1426] or ASAC_RS03140 [ASAC_0616] or ASAC_RS04145 [ASAC_0828] or ASAC_RS06615 [ASAC_1304] or ASAC_RS00735 [ASAC_0147] or MetaCyc_GH9G_1474_MONOMER
   KEGG R00114

6. L-glutamate:NAD+ oxidoreductase (transaminating), EC 1.4.1.14
   H(+) + NADH(2-) + 2-oxoglutarate + L-glutamine zwitterion <=> NAD(+) + 2 L-glutamate  (intracellular)
   Genes: ASAC_RS07230 [ASAC_1426] or ASAC_RS03140 [ASAC_0616] or ASAC_RS04145 [ASAC_0828] or ASAC_RS06615 [ASAC_1304] or ASAC_RS00735 [ASAC_0147]
   KEGG R00093

7. L-glutamate:NAD+ oxidoreductase (deaminating), EC 1.4.1.2, 1.4.1.3, 1.4.1.4
   H2O + NAD(+) + L-glutamate <=> H(+) + NADH(2-) + NH4(+) + 2-oxoglutarate  (intracellular)
   Genes: ASAC_RS06615 [ASAC_1304] or ASAC_RS03140 [ASAC_0616] or ASAC_RS04145 [ASAC_0828] or ASAC_RS07230 [ASAC_1426]
   KEGG R00243

8. L-Glutamate:NADP+ oxidoreductase (deaminating), EC 1.4.1.13, 1.4.1.2, 1.4.1.3, 1.4.1.4
   H2O + NADP(+) + L-glutamate <=> H(+) + NH4(+) + 2-oxoglutarate + NADPH  (intracellular)
   Genes: ASAC_RS06615 [ASAC_1304] or ASAC_RS03140 [ASAC_0616] or ASAC_RS04145 [ASAC_0828] or ASAC_RS07230 [ASAC_1426] or MetaCyc_GH9G_1474_MONOMER or MetaCyc_GH9G_1349_MONOMER
   KEGG R00248

9. 4-aminobutanoate:2-oxoglutarate aminotransferase, EC 2.6.1.19
   4-oxobutanoate + L-glutamate <=> 4-aminobutanoate + 2-oxoglutarate  (intracellular)
   Genes: ASAC_RS01845 [ASAC_0359] or MetaCyc_GH9G_372_MONOMER
   KEGG R01648

10. 4-aminobutyrate transaminase (pyruvate dependent), EC 2.6.1.-, 2.6.1.96
   4-oxobutanoate + L-alanine zwitterion <=> 4-aminobutanoate + pyruvate  (intracellular)
   Genes: ASAC_RS01845 [ASAC_0359]
   KEGG R10178

11. L-Alanine:2-oxoglutarate aminotransferase, EC 2.6.1.2
   pyruvate + L-glutamate <=> 2-oxoglutarate + L-alanine zwitterion  (intracellular)
   Genes: ASAC_RS03140 [ASAC_0616] or ASAC_RS04145 [ASAC_0828]
   KEGG R00258

12. L-Glutamate:ammonia ligase (ADP-forming), EC 6.3.1.2
   H(+) + L-glutamine zwitterion + ADP + phosphate <=> NH4(+) + ATP + L-glutamate  (intracellular)
   Genes: glnA [ASAC_0124] or MetaCyc_GH9G_127_MONOMER
   KEGG R00253

13. (S)-1-pyrroline-5-carboxylate:NAD+ oxidoreductase, EC 1.5.1.-, 1.5.1.12
   2 H2O + (S)-1-pyrroline-5-carboxylate + NAD(+) <=> H(+) + NADH(2-) + L-glutamate  (intracellular)
   Genes: ASAC_RS03730 [ASAC_0743]
   KEGG R00707

14. (S)-1-pyrroline-5-carboxylate:NADP+ oxidoreductase, EC 1.5.1.12
   2 H2O + (S)-1-pyrroline-5-carboxylate + NADP(+) <=> H(+) + NADPH + L-glutamate  (intracellular)
   Genes: ASAC_RS03730 [ASAC_0743]
   KEGG R00708

15. L-glutamine:D-fructose-6-phosphate isomerase (deaminating), EC 2.6.1.16
   L-glutamine zwitterion + beta-D-fructofuranose 6-phosphate(2-) <=> 2-ammonio-2-deoxy-D-glucopyranose 6-phosphate(1-) + L-glutamate  (intracellular)
   Genes: glmS [ASAC_0107] or glmS [ASAC_1340] or cobB [ASAC_0092] or MetaCyc_GH9G_109_MONOMER or MetaCyc_GH9G_1385_MONOMER
   KEGG R00768

16. L-Glutamine amidohydrolase, EC 1.4.1.13, 1.4.7.1, 3.5.1.2, 3.5.1.38, 4.3.3.6, 6.3.5.4, 6.3.5.5
   H2O + L-glutamine zwitterion <=> NH4(+) + L-glutamate  (intracellular)
   Genes: glnA [ASAC_0124] or MetaCyc_GH9G_150_MONOMER or MetaCyc_GH9G_1474_MONOMER
   KEGG R00256

17. hydrogen-carbonate:L-glutamine amido-ligase (ADP-forming, carbamate-phosphorylating), EC 6.3.5.5
   H2O + 2 ATP + L-glutamine zwitterion + bicarbonate <=> 2 H(+) + carbamoyl phosphate(2-) + 2 ADP + L-glutamate + phosphate  (intracellular)
   Genes: MetaCyc_GH9G_317_MONOMER
   KEGG R00575

18. Carbon-dioxide:ammonia ligase (ADP-forming,carbamate-phosphorylating), EC 6.3.4.16
   3 H(+) + carbamoyl phosphate(2-) + 2 ADP + phosphate <=> CO(2) + NH4(+) + H2O + 2 ATP  (intracellular)
   Genes: arcC [ASAC_0311]
   KEGG R00149

19. L-Asparagine amidohydrolase, EC 3.5.1.1, 3.5.1.38, 3.5.5.4
   NH4(+) + L-aspartate(1-) <=> L-asparagine zwitterion + H2O  (intracellular)
   Genes: ASAC_RS00735 [ASAC_0147] or MetaCyc_GH9G_827_MONOMER
   KEGG R00485

20. L-Citrulline:L-aspartate ligase (AMP-forming), EC 6.3.4.5
   H(+) + diphosphate(3-) + AMP + (N(omega)-L-arginino)succinate(1-) <=> L-citrulline zwitterion + ATP + L-aspartate(1-)  (intracellular)
   KEGG R01954

21. IMP:L-aspartate ligase (GDP-forming), EC 6.3.4.4
   H(+) + IMP(2-) + L-aspartate(1-) + GTP <=> 2 H(+) + GDP(2-) + N(6)-(1,2-dicarboxylatoethyl)-AMP(4-) + phosphate  (intracellular)
   KEGG R01135

22. N6-(1,2-dicarboxyethyl)AMP AMP-lyase (fumarate-forming), EC 4.3.2.2
   AMP + fumarate(2-) <=> N(6)-(1,2-dicarboxylatoethyl)-AMP(4-)  (intracellular)
   KEGG R01083

23. 2-(Nomega-L-arginino)succinate arginine-lyase (fumarate-forming), EC 4.3.2.1
   L-argininium(1+) + fumarate(2-) <=> (N(omega)-L-arginino)succinate(1-)  (intracellular)
   Genes: MetaCyc_GH9G_558_MONOMER
   KEGG R01086